Model Exported from COBRA Toolbox (emilpaulitz/PCM), a genome-scale metabolic model of an organism or community that the file does not name: subsystems with one or two reactions (part 1 of 3)

1. L-glutamate:ferredoxin oxidoreductase (transaminating), EC 1.4.7.1
   alpha-Ketoglutarate, 2-Oxoglutarate + Glutamine + 2 H+, proton + 2 Reduced ferredoxin => 2 Glutamate + 2 Oxidized ferredoxin  (chloroplast)
   Genes: LOC4339561 or LOC4344164 or lcl_NC_029256.1_prot_XP_015649247.1_3339 or lcl_NC_029262.1_prot_XP_015646712.1_2951
Subsystem: MetaCyc:L-glutamate biosynthesis V

1. L-glutamate:ferredoxin oxidoreductase (transaminating), EC 1.4.7.1
   alpha-Ketoglutarate, 2-Oxoglutarate + Glutamine + 2 H+, proton + 2 Reduced ferredoxin => 2 Glutamate + 2 Oxidized ferredoxin  (chloroplast)
   Genes: LOC4339561 or LOC4344164 or lcl_NC_029256.1_prot_XP_015649247.1_3339 or lcl_NC_029262.1_prot_XP_015646712.1_2951
2. Gln synthetase, EC 6.3.1.2
   Adenosine 5-triphosphate + Ammonia + Glutamate => Adenosine 5-diphosphate + Orthophosphate + Glutamine + H+, proton  (chloroplast)
   Genes: LOC4337272 or lcl_NC_029257.1_prot_XP_015626102.1_3937 or lcl_NC_029258.1_prot_XP_015628694.1_3896 or lcl_NC_029258.1_prot_XP_015631679.1_1318 or lcl_NC_029259.1_prot_XP_015635322.1_3357
Subsystem: MetaCyc:ammonia assimilation cycle II

1. L-glutamate:ferredoxin oxidoreductase (transaminating), EC 1.4.7.1
   alpha-Ketoglutarate, 2-Oxoglutarate + Glutamine + 2 H+, proton + 2 Reduced ferredoxin => 2 Glutamate + 2 Oxidized ferredoxin  (chloroplast)
   Genes: LOC4339561 or LOC4344164 or lcl_NC_029256.1_prot_XP_015649247.1_3339 or lcl_NC_029262.1_prot_XP_015646712.1_2951
2. Gln synthetase, EC 6.3.1.2
   Adenosine 5-triphosphate + Ammonia + Glutamate => Adenosine 5-diphosphate + Orthophosphate + Glutamine + H+, proton  (chloroplast)
   Genes: LOC4337272 or lcl_NC_029257.1_prot_XP_015626102.1_3937 or lcl_NC_029258.1_prot_XP_015628694.1_3896 or lcl_NC_029258.1_prot_XP_015631679.1_1318 or lcl_NC_029259.1_prot_XP_015635322.1_3357
Subsystem: MetaCyc:glutamate-glutamine shuttle

1. L-glutamate:NAD+ oxidoreductase (transaminating), EC 1.4.1.14
   NADH + alpha-Ketoglutarate, 2-Oxoglutarate + Glutamine + H+, proton => NAD+ + 2 Glutamate  (chloroplast)
   Genes: lcl_NC_029256.1_prot_XP_015649247.1_3339
Subsystem: MetaCyc:L-glutamate biosynthesis IV

1. L-glutamate:NAD+ oxidoreductase (transaminating), EC 1.4.1.14
   NADH + alpha-Ketoglutarate, 2-Oxoglutarate + Glutamine + H+, proton => NAD+ + 2 Glutamate  (chloroplast)
   Genes: lcl_NC_029256.1_prot_XP_015649247.1_3339
2. Gln synthetase, EC 6.3.1.2
   Adenosine 5-triphosphate + Ammonia + Glutamate => Adenosine 5-diphosphate + Orthophosphate + Glutamine + H+, proton  (chloroplast)
   Genes: LOC4337272 or lcl_NC_029257.1_prot_XP_015626102.1_3937 or lcl_NC_029258.1_prot_XP_015628694.1_3896 or lcl_NC_029258.1_prot_XP_015631679.1_1318 or lcl_NC_029259.1_prot_XP_015635322.1_3357
Subsystem: MetaCyc:ammonia assimilation cycle I

1. glutathione:NADP+ oxidoreductase, EC 1.8.1.7
   NADPH + H+, proton + Glutathione disulfide => NADP+ + 2 Glutathione  (chloroplast)
   Genes: LOC4331719 or LOC4348623
2. glutathione:hydrogen-peroxide oxidoreductase, EC 1.11.1.9
   Hydrogen peroxide + 2 Glutathione => 2 H2O, water + Glutathione disulfide  (chloroplast)
   Genes: lcl_NC_029261.1_prot_XP_015642936.1_725
   Note: Imported from aragem model, gpr from Uniprot
Subsystem: MetaCyc:glutathione-peroxide redox reactions

1. ATP:UMP phosphotransferase, EC 2.7.4.14, 2.7.4.22
   Adenosine 5-triphosphate + Uridine 5-phosphate <=> Adenosine 5-diphosphate + Uridine diphosphate  (chloroplast)
   Genes: LOC4324465
2. ATP:UDP phosphotransferase, EC 2.7.4.6
   Adenosine 5-triphosphate + Uridine diphosphate => Adenosine 5-diphosphate + Uridine triphosphate  (chloroplast)
   Genes: LOC4352460 or lcl_NC_029267.1_prot_XP_015618263.1_1817 or lcl_NC_029267.1_prot_XP_025877982.1_1818
Subsystem: MetaCyc:UTP and CTP de novo biosynthesis

1. L-serine ammonia-lyase, EC 4.3.1.19, 4.3.1.17
   Serine => Ammonia + Pyruvate  (chloroplast)
   Genes: LOC4333898
Subsystem: MetaCyc:glycine degradation

1. Acetate:CoA ligase (AMP-forming), EC 6.2.1.1
   Adenosine 5-triphosphate + CoA + Acetate => Diphosphate, Pyrophosphate + Adenosine 5-monophosphate + [FA0705] CoA 2:0 [Acetyl coenzyme A]  (chloroplast)
   Genes: LOC4335745 or lcl_NC_029257.1_prot_XP_015626476.1_2270 or lcl_NC_029259.1_prot_XP_015636684.1_1222
Subsystem: MetaCyc:ethanol degradation II

1. L-glutamine amidohydrolase, EC 1.4.7.1, 2.6.1.85, 6.3.4.2, 6.3.5.5
   H2O, water + Glutamine => Ammonia + Glutamate  (chloroplast)
   Genes: LOC4330474 or LOC4339561 or LOC4344164 or lcl_NC_029256.1_prot_XP_015649247.1_3339 or lcl_NC_029262.1_prot_XP_015646712.1_2951
Subsystem: MetaCyc:L-glutamine degradation I

1. L-alanine:2-oxoglutarate aminotransferase, EC 2.6.1.2
   alpha-Ketoglutarate, 2-Oxoglutarate + L-Alanine <=> Pyruvate + Glutamate  (chloroplast)
   Genes: lcl_NC_029262.1_prot_XP_015646972.1_66
Subsystem: MetaCyc:L-alanine biosynthesis II

1. L-alanine:2-oxoglutarate aminotransferase, EC 2.6.1.2
   alpha-Ketoglutarate, 2-Oxoglutarate + L-Alanine <=> Pyruvate + Glutamate  (chloroplast)
   Genes: lcl_NC_029262.1_prot_XP_015646972.1_66
2. L-glutamate:NAD+ oxidoreductase (deaminating), EC 1.4.1.14, 1.4.1.2, 1.4.1.3
   H2O, water + NAD+ + Glutamate <=> NADH + Ammonia + alpha-Ketoglutarate, 2-Oxoglutarate + H+, proton  (chloroplast)
   Genes: lcl_NC_029256.1_prot_XP_015649247.1_3339
   Note: Imported from aragem model, gpr from Uniprot
Subsystem: MetaCyc:L-alanine degradation II (to D-lactate)

1. L-alanine:2-oxoglutarate aminotransferase, EC 2.6.1.2
   alpha-Ketoglutarate, 2-Oxoglutarate + L-Alanine <=> Pyruvate + Glutamate  (chloroplast)
   Genes: lcl_NC_029262.1_prot_XP_015646972.1_66
Subsystem: MetaCyc:L-alanine degradation III

1. superoxide:superoxide oxidoreductase, EC 1.15.1.1
   2 H+, proton + 2 Superoxide <=> O2, oxygen + Hydrogen peroxide  (chloroplast)
   Genes: LOC4339922 or LOC4340091 or LOC4346329
2. glutathione:hydrogen-peroxide oxidoreductase, EC 1.11.1.9
   Hydrogen peroxide + 2 Glutathione => 2 H2O, water + Glutathione disulfide  (chloroplast)
   Genes: lcl_NC_029261.1_prot_XP_015642936.1_725
   Note: Imported from aragem model, gpr from Uniprot
Subsystem: MetaCyc:reactive oxygen species degradation

1. superoxide:superoxide oxidoreductase, EC 1.15.1.1
   2 H+, proton + 2 Superoxide <=> O2, oxygen + Hydrogen peroxide  (chloroplast)
   Genes: LOC4339922 or LOC4340091 or LOC4346329
Subsystem: MetaCyc:superoxide radicals degradation

1. (S)-malate:NAD+ oxidoreductase, EC 1.1.1.37
   NAD+ + Malate <=> NADH + Oxaloacetate + H+, proton  (chloroplast)
   Genes: LOC4327423
Subsystem: MetaCyc:malate-oxaloacetate shuttle I

1. (S)-malate:NAD+ oxidoreductase, EC 1.1.1.37
   NAD+ + Malate <=> NADH + Oxaloacetate + H+, proton  (chloroplast)
   Genes: LOC4327423
2. (S)-malate:NADP+ oxidoreductase, EC 1.1.1.82
   NADP+ + Malate <=> NADPH + Oxaloacetate + H+, proton  (chloroplast)
   Genes: lcl_NC_029263.1_prot_XP_015649513.1_2835
Subsystem: MetaCyc:malate-oxaloacetate shuttle II

1. L-Aspartate:2-oxoglutarate aminotransferase, EC 2.6.1.1
   alpha-Ketoglutarate, 2-Oxoglutarate + Aspartate <=> Glutamate + Oxaloacetate  (chloroplast)
   Genes: LOC4324941 or LOC4331017 or LOC4341252 or lcl_NC_029257.1_prot_XP_015627319.1_4429
Subsystem: MetaCyc:L-aspartate biosynthesis

1. L-Aspartate:2-oxoglutarate aminotransferase, EC 2.6.1.1
   alpha-Ketoglutarate, 2-Oxoglutarate + Aspartate <=> Glutamate + Oxaloacetate  (chloroplast)
   Genes: LOC4324941 or LOC4331017 or LOC4341252 or lcl_NC_029257.1_prot_XP_015627319.1_4429
Subsystem: MetaCyc:L-aspartate degradation I

1. ATP:L-aspartate 4-phosphotransferase, EC 2.7.2.4
   Adenosine 5-triphosphate + Aspartate => Adenosine 5-diphosphate + Aspartyl-4-phosphate  (chloroplast)
   Genes: LOC4334794 or LOC4342980 or LOC4345328 or LOC4346642 or lcl_NC_029256.1_prot_XP_015650977.1_5398 or lcl_NC_029258.1_prot_XP_015633062.1_5069 or lcl_NC_029262.1_prot_XP_015648002.1_1235 or lcl_NC_029262.1_prot_XP_015648003.1_1234
2. L-Aspartate-4-semialdehyde:NADP+ oxidoreductase (phosphorylating), EC 1.2.1.11
   NADP+ + Orthophosphate + Aspartate 4-semialdehyde <=> NADPH + H+, proton + Aspartyl-4-phosphate  (chloroplast)
Subsystem: MetaCyc:L-homoserine biosynthesis

1. ATP:CMP phosphotransferase, EC 2.7.4.14, 2.7.4.25
   Adenosine 5-triphosphate + Cytidine 5-monophosphate <=> Adenosine 5-diphosphate + CDP  (chloroplast)
   Note: Imported from aragem model, gpr from Uniprot
2. ATP:CDP phosphotransferase, EC 2.7.4.6
   Adenosine 5-triphosphate + CDP => Adenosine 5-diphosphate + Cytidine triphosphate  (chloroplast)
   Genes: LOC4352460 or lcl_NC_029267.1_prot_XP_015618263.1_1817 or lcl_NC_029267.1_prot_XP_025877982.1_1818
Subsystem: MetaCyc:CMP phosphorylation

1. sn-Glycerol-3-phosphate:NAD+ 2-oxidoreductase, EC 1.1.1.8
   NADH + H+, proton + Dihydroxyacetone phosphate => NAD+ + sn-Glycerol 3-phosphate  (chloroplast)
   Genes: LOC4342770 or lcl_NC_029262.1_prot_XP_015644859.1_939
Subsystem: MetaCyc:glycerol-3-phosphate shuttle

1. L-glutamate:L-cysteine gamma-ligase (ADP-forming), EC 6.3.2.2
   Adenosine 5-triphosphate + Glutamate + Cysteine => Adenosine 5-diphosphate + Orthophosphate + gamma-L-Glutamyl-L-cysteine  (chloroplast)
   Genes: LOC4337696 or LOC4343165 or lcl_NC_029260.1_prot_XP_015640661.1_274 or lcl_NC_029260.1_prot_XP_015640662.1_275 or lcl_NC_029262.1_prot_XP_015647910.1_1491
2. gamma-L-glutamyl-L-cysteine:glycine ligase (ADP-forming), EC 6.3.2.3
   Adenosine 5-triphosphate + Glycine + gamma-L-Glutamyl-L-cysteine => Adenosine 5-diphosphate + Orthophosphate + Glutathione + 2 H+, proton  (chloroplast)
   Genes: LOC4351008
   Note: Imported from aragem model, gpr from Uniprot
Subsystem: MetaCyc:glutathione biosynthesis

1. O3-acetyl-L-serine:hydrogen-sulfide 2-amino-2-carboxyethyltransferase;, EC 2.5.1.47
   Hydrosulfide + O-Acetyl-L-serine => Acetate + Cysteine  (chloroplast)
   Genes: LOC4327479 or LOC4327819 or LOC4352839
Subsystem: MetaCyc:L-cysteine biosynthesis I

1. 3-hydroxypropanoate:NAD+ oxidoreductase, EC 1.1.1.59
   NAD+ + 3-Hydroxypropanoate <=> NADH + H+, proton + 3-Oxopropanoate  (chloroplast)
   Note: Evidence and GPR from Uniprot or BRENDA
2. Propanoate:CoA ligase (AMP-forming), EC 6.2.1.1
   Adenosine 5-triphosphate + CoA + 4 H+, proton + Propanoate => Diphosphate, Pyrophosphate + Adenosine 5-monophosphate + Propanoyl-CoA  (chloroplast)
   Genes: LOC4335745 or lcl_NC_029257.1_prot_XP_015626476.1_2270 or lcl_NC_029259.1_prot_XP_015636684.1_1222
Subsystem: MetaCyc:beta-alanine biosynthesis II

1. ATP:dADP phosphotransferase, EC 2.7.4.6
   Adenosine 5-triphosphate + dADP => Adenosine 5-diphosphate + dATP  (chloroplast)
   Genes: LOC4352460 or lcl_NC_029267.1_prot_XP_015618263.1_1817 or lcl_NC_029267.1_prot_XP_025877982.1_1818
Subsystem: MetaCyc:adenosine deoxyribonucleotides de novo biosynthesis I

1. Ferredoxin:NADP+ oxidoreductase, EC 1.18.1.2
   NADP+ + H+, proton + 2 Reduced ferredoxin <=> NADPH + 2 Oxidized ferredoxin  (chloroplast)
   Genes: (lcl_NC_029257.1_prot_XP_015625198.1_42 or lcl_NC_029261.1_prot_XP_015640980.1_67) and At5g66190
Subsystem: MetaCyc:photosynthesis light reactions I (plastocyanin)

1. prephenate hydro-lyase (decarboxylating; phenylpyruvate-forming), EC 4.2.1.91, 4.2.1.51
   H+, proton + Prephenate <=> H2O, water + CO2, carbon dioxide + Phenylpyruvate  (chloroplast)
   Genes: LOC4347875 or LOC4347877 or lcl_NC_029264.1_prot_XP_015611606.1_2221
Subsystem: MetaCyc:L-phenylalanine biosynthesis III (cytosolic, plants)

1. ATP:carbamate phosphotransferase, EC 6.3.5.5
   Adenosine 5-triphosphate + Carbamate <=> Adenosine 5-diphosphate + H+, proton + Carbamoyl phosphate  (chloroplast)
   Genes: LOC4330474 or lcl_NC_029256.1_prot_XP_015617454.1_2598
2. Carbamoyl-phosphate:L-ornithine carbamoyltransferase, EC 2.1.3.3
   L-Ornithine + Carbamoyl phosphate <=> Orthophosphate + L-Citrulline  (chloroplast)
   Genes: LOC9269231
Subsystem: MetaCyc:L-citrulline degradation

1. H-Ser kinase, EC 2.7.1.39
   Adenosine 5-triphosphate + Homoserine => Adenosine 5-diphosphate + H+, proton + O-Phosphohomoserine  (chloroplast)
   Genes: LOC4331255
2. O-phospho-L-homoserine phosphate-lyase (adding water;L-threonine-forming), EC 4.2.3.1
   H2O, water + O-Phosphohomoserine => Orthophosphate + L-Threonine  (chloroplast)
   Genes: LOC4339521
Subsystem: MetaCyc:L-threonine biosynthesis

1. Phosphoenolpyruvate:D-erythrose-4-phosphate C-(1-carboxyvinyl)transferase (phosphate hydrolysing, 2-carboxy-2-oxoethyl-forming), EC 2.5.1.54
   H2O, water + Phosphoenolpyruvate + Erythrose 4-phosphate <=> Orthophosphate + 3-Deoxy-D-arabino-heptulosonate-7-phosphate  (chloroplast)
   Genes: LOC4333014 or LOC4343946 or LOC4345872 or LOC4349410 or lcl_NC_029258.1_prot_XP_015630375.1_2598 or lcl_NC_029262.1_prot_XP_015646378.1_2666 or lcl_NC_029263.1_prot_XP_015650153.1_2156
2. 2-Dehydro-3-deoxy-D-arabino-heptonate 7-phosphate phosphate-lyase (cyclyzing), EC 4.2.3.4
   3-Deoxy-D-arabino-heptulosonate-7-phosphate => Orthophosphate + 3-Dehydroquinate  (chloroplast)
   Genes: LOC4347717 or lcl_NC_029264.1_prot_XP_015612522.1_1951
Subsystem: MetaCyc:3-dehydroquinate biosynthesis I

1. 3-dehydroquinate hydro-lyase, EC 4.2.1.10
   3-Dehydroquinate <=> H2O, water + 3-Dehydroshikimate  (chloroplast)
Subsystem: MetaCyc:gallate biosynthesis

1. (spontaneous)
   L-glutamic <=> H2O, water + H+, proton + (S)-1-pyrroline-5-carboxylate  (chloroplast)
Subsystem: MetaCyc:L-proline biosynthesis I (from L-glutamate)

1. (spontaneous)
   L-glutamic <=> H2O, water + H+, proton + (S)-1-pyrroline-5-carboxylate  (chloroplast)
2. L-ornithine:2-oxo-acid aminotransferase, EC 2.6.1.13
   alpha-Ketoglutarate, 2-Oxoglutarate + L-Ornithine + H+, proton <=> Glutamate + L-glutamic  (chloroplast)
   Genes: lcl_NC_029260.1_prot_XP_015640664.1_1737
   Note: Evidence and GPR from Uniprot or BRENDA
Subsystem: MetaCyc:L-proline biosynthesis III (from L-ornithine)

1. (spontaneous)
   L-glutamic <=> H2O, water + H+, proton + (S)-1-pyrroline-5-carboxylate  (chloroplast)
Subsystem: MetaCyc:L-proline degradation I

1. O3-Acetyl-L-serine acetate-lyase (adding hydrogen sulfide), EC 2.5.1.47
   O-Acetyl-L-serine + Hydrogen selenide => Acetate + H+, proton + L-Selenocysteine  (chloroplast)
   Genes: LOC4327479 or LOC4327819 or LOC4352839
2. O-phosphorylhomoserine:selenocysteine Se-(3-amino-3-carboxypropyl)transferase;, EC 2.5.1.48
   L-Selenocysteine + O-Phosphorylhomoserine => Orthophosphate + 2 H+, proton + L-Selenocystathionine  (chloroplast)
   Genes: LOC4332956
   Note: Imported from aragem model, gpr from Uniprot
Subsystem: MetaCyc:seleno-amino acid biosynthesis (plants)

1. carotenoid beta-end group lyase (decyclizing), EC 5.5.1.19
   Lycopene => gamma-carotene  (chloroplast)
   Genes: LOC4328572
2. carotenoid beta-end group lyase (decyclizing), EC 5.5.1.19
   gamma-carotene => beta-Carotene  (chloroplast)
   Genes: LOC4328572
Subsystem: MetaCyc:beta-carotene biosynthesis

1. 5-Methyltetrahydropteroyltri-L-glutamate:L-homocysteine S-methyltransferase, EC 2.1.1.14
   Homocysteine + 5-Methyltetrahydropteroyltri-L-glutamate => L-Methionine + Tetrahydropteroyltri-L-glutamate  (chloroplast)
2. H-Ser kinase, EC 2.7.1.39
   Adenosine 5-triphosphate + Homoserine => Adenosine 5-diphosphate + H+, proton + O-Phosphohomoserine  (chloroplast)
   Genes: LOC4331255
Subsystem: MetaCyc:L-methionine biosynthesis II

1. zeaxanthin,NADH:oxygen oxidoreductase, EC 1.14.15.21
   O2, oxygen + 2 H+, proton + 2 Reduced ferredoxin + Zeaxanthin => H2O, water + 2 Oxidized ferredoxin + Antheraxanthin  (chloroplast)
   Genes: LOC4335984
2. zeaxanthin,NADH:oxygen oxidoreductase, EC 1.14.15.21
   O2, oxygen + 2 H+, proton + 2 Reduced ferredoxin + Antheraxanthin => H2O, water + 2 Oxidized ferredoxin + Violaxanthin  (chloroplast)
   Genes: LOC4335984
Subsystem: MetaCyc:violaxanthin, antheraxanthin and zeaxanthin interconversion

1. violaxanthin-neoxanthin isomerase (epoxide-opening), EC 5.3.99.9
   Violaxanthin <=> neoxanthin  (chloroplast)
2. rxn04758, EC 1.14.15.24
   neoxanthin <=> 9'-cis-Neoxanthin  (chloroplast)
   Genes: lcl_NC_029258.1_prot_XP_015628773.1_277 or lcl_NC_029259.1_prot_XP_015634148.1_2610 or lcl_NC_029265.1_prot_XP_015613806.1_1737
Subsystem: MetaCyc:neoxanthin biosynthesis

1. 9'-cis-Neoxanthin:9-cis-epoxycarotenoid dioxygenase, EC 1.13.11.51
   O2, oxygen + 9'-cis-Neoxanthin <=> Xanthoxin + C25-Allenic-apo-aldehyde  (chloroplast)
   Genes: LOC4330451 or LOC4333566 or LOC4352125 or LOC9270250
Subsystem: MetaCyc:abscisic acid biosynthesis

1. beta-carotene,reduced ferredoxin [iron-sulfur] cluster:oxygen 3-oxidoreductase, EC 1.14.15.24
   O2, oxygen + 2 H+, proton + 2 Reduced ferredoxin + beta-Carotene => H2O, water + 2 Oxidized ferredoxin + beta-Cryptoxanthin  (chloroplast)
   Genes: lcl_NC_029258.1_prot_XP_015628773.1_277 or lcl_NC_029259.1_prot_XP_015634148.1_2610 or lcl_NC_029265.1_prot_XP_015613806.1_1737
2. beta-cryptoxanthin,reduced ferredoxin [iron-sulfur] cluster:oxygen 3-oxidoreductase, EC 1.14.15.24
   O2, oxygen + 2 H+, proton + 2 Reduced ferredoxin + beta-Cryptoxanthin => H2O, water + 2 Oxidized ferredoxin + Zeaxanthin  (chloroplast)
   Genes: lcl_NC_029258.1_prot_XP_015628773.1_277 or lcl_NC_029259.1_prot_XP_015634148.1_2610 or lcl_NC_029265.1_prot_XP_015613806.1_1737
Subsystem: MetaCyc:zeaxanthin biosynthesis

1. enzyme N6-(dihydrolipoyl)lysine:NAD+ oxidoreductase, EC 1.8.1.4
   NAD+ + Enzyme N6-(dihydrolipoyl)lysine <=> NADH + H+, proton + Enzyme N6-(lipoyl)lysine  (chloroplast)
   Genes: lcl_NC_029259.1_prot_XP_015635501.1_3040 and lcl_NC_029260.1_prot_XP_015639335.1_623 and At2g35370 and (lcl_NC_029256.1_prot_XP_015613492.1_3560 or lcl_NC_029261.1_prot_XP_015643657.1_2440)
2. acetyl-CoA:acetyl-CoA C-acetyltransferase, EC 2.3.1.16, 2.3.1.9
   2 [FA0705] CoA 2:0 [Acetyl coenzyme A] + 4 H+, proton <=> CoA + Acetoacetyl-CoA  (chloroplast)
   Genes: lcl_NC_029264.1_prot_XP_015651167.1_205
   Note: Evidence and GPR from Uniprot or BRENDA
Subsystem: Lysine degradation

1. Phosphoglucomutase, EC 5.4.2.2
   beta-D-glucose 6-phosphate <=> Glucose 1-phosphate  (chloroplast)
   Genes: LOC4348230 or lcl_NC_029258.1_prot_XP_015632142.1_3895 or lcl_NC_029265.1_prot_XP_015614961.1_441
2. alpha-D-glucose 1,6-phosphomutase, EC 5.4.2.2
   2 H+, proton + Glucose 1-phosphate <=> D-Glucose 6-phosphate  (chloroplast)
   Genes: LOC4348230 or lcl_NC_029265.1_prot_XP_015614961.1_441
Subsystem: MetaCyc:UDP-alpha-D-glucose biosynthesis

1. L-ascorbate peroxidase, EC 1.11.1.11
   Hydrogen peroxide + 2 Ascorbate => 2 H2O, water + 2 Monodehydroascorbate  (chloroplast)
   Genes: LOC4329643 or LOC4335896 or lcl_NC_029257.1_prot_XP_015623105.1_2454 or lcl_NC_029257.1_prot_XP_015623107.1_2453 or lcl_NC_029259.1_prot_XP_015635863.1_1410 or lcl_NC_029267.1_prot_XP_015618175.1_612
Subsystem: MetaCyc:ascorbate glutathione cycle

1. carbonate hydro-lyase (carbon-dioxide-forming), EC 4.2.1.1
   H+, proton + Bicarbonate <=> H2O, water + CO2, carbon dioxide  (chloroplast)
   Genes: LOC4326583 or LOC4347305
Subsystem: MetaCyc:CO2 fixation into oxaloacetate (anaplerotic)

1. carbonate hydro-lyase (carbon-dioxide-forming), EC 4.2.1.1
   H+, proton + Bicarbonate <=> H2O, water + CO2, carbon dioxide  (chloroplast)
   Genes: LOC4326583 or LOC4347305
2. carbamate hydro-lyase;, EC 4.2.1.104
   H+, proton + Bicarbonate + Cyanate => CO2, carbon dioxide + Carbamate  (chloroplast)
   Genes: Potri.010G068200
   Note: Evidence and GPR from Uniprot or BRENDA
Subsystem: MetaCyc:cyanate degradation

1. APS reductase, EC 1.8.4.9
   2 Glutathione + Adenosine 5-phosphosulfate => Adenosine 5-monophosphate + 2 H+, proton + Sulfite + Glutathione disulfide  (chloroplast)
   Genes: LOC4343348
2. ATP sulfurylase, EC 2.7.7.4
   Adenosine 5-triphosphate + Sulfate + H+, proton => Diphosphate, Pyrophosphate + Adenosine 5-phosphosulfate  (chloroplast)
   Genes: LOC4334073
Subsystem: MetaCyc:assimilatory sulfate reduction II

1. APS reductase, EC 1.8.4.9
   2 Glutathione + Adenosine 5-phosphosulfate => Adenosine 5-monophosphate + 2 H+, proton + Sulfite + Glutathione disulfide  (chloroplast)
   Genes: LOC4343348
2. ATP sulfurylase, EC 2.7.7.4
   Adenosine 5-triphosphate + Sulfate + H+, proton => Diphosphate, Pyrophosphate + Adenosine 5-phosphosulfate  (chloroplast)
   Genes: LOC4334073
Subsystem: sulfur assimilation

1. ATP sulfurylase, EC 2.7.7.4
   Adenosine 5-triphosphate + Sulfate + H+, proton => Diphosphate, Pyrophosphate + Adenosine 5-phosphosulfate  (chloroplast)
   Genes: LOC4334073
2. ATP:adenylylsulfate 3'-phosphotransferase, EC 2.7.1.25
   Adenosine 5-triphosphate + 3 H+, proton + Adenosine 5-phosphosulfate => Adenosine 5-diphosphate + 3'-Phosphoadenylyl sulfate  (chloroplast)
   Genes: LOC4350977 or LOC9272308
   Note: Imported from aragem model, gpr from Uniprot
Subsystem: MetaCyc:assimilatory sulfate reduction IV

1. ATP sulfurylase, EC 2.7.7.4
   Adenosine 5-triphosphate + Sulfate + H+, proton => Diphosphate, Pyrophosphate + Adenosine 5-phosphosulfate  (chloroplast)
   Genes: LOC4334073
2. ATP:adenylylsulfate 3'-phosphotransferase, EC 2.7.1.25
   Adenosine 5-triphosphate + 3 H+, proton + Adenosine 5-phosphosulfate => Adenosine 5-diphosphate + 3'-Phosphoadenylyl sulfate  (chloroplast)
   Genes: LOC4350977 or LOC9272308
   Note: Imported from aragem model, gpr from Uniprot
Subsystem: MetaCyc:sulfate activation for sulfonation

1. CBP synthase, EC 6.3.5.5
   H2O, water + 2 Adenosine 5-triphosphate + Glutamine + Bicarbonate => 2 Adenosine 5-diphosphate + Orthophosphate + Glutamate + 2 H+, proton + Carbamoyl phosphate  (chloroplast)
   Genes: lcl_NC_029256.1_prot_XP_015617454.1_2598 and At3g27740
Subsystem: UMP synthesis

1. Gln synthetase, EC 6.3.1.2
   Adenosine 5-triphosphate + Ammonia + Glutamate => Adenosine 5-diphosphate + Orthophosphate + Glutamine + H+, proton  (chloroplast)
   Genes: LOC4337272 or lcl_NC_029257.1_prot_XP_015626102.1_3937 or lcl_NC_029258.1_prot_XP_015628694.1_3896 or lcl_NC_029258.1_prot_XP_015631679.1_1318 or lcl_NC_029259.1_prot_XP_015635322.1_3357
Subsystem: MetaCyc:L-glutamine biosynthesis I

1. Gln synthetase, EC 6.3.1.2
   Adenosine 5-triphosphate + Ammonia + Glutamate => Adenosine 5-diphosphate + Orthophosphate + Glutamine + H+, proton  (chloroplast)
   Genes: LOC4337272 or lcl_NC_029257.1_prot_XP_015626102.1_3937 or lcl_NC_029258.1_prot_XP_015628694.1_3896 or lcl_NC_029258.1_prot_XP_015631679.1_1318 or lcl_NC_029259.1_prot_XP_015635322.1_3357
Subsystem: glutamine synthesis

1. For dehydrogenase, EC 1.2.1.2
   NADH + CO2, carbon dioxide <=> NAD+ + Formate  (chloroplast)
   Genes: lcl_NC_029261.1_prot_XP_015643973.1_1809
2. For-THF ligase, EC 6.3.4.3
   Adenosine 5-triphosphate + Formate + 5,6,7,8-Tetrahydrofolate => Adenosine 5-diphosphate + Orthophosphate + 10-Formyltetrahydrofolate  (chloroplast)
   Genes: LOC4347204 or lcl_NC_029264.1_prot_XP_015612110.1_1224
Subsystem: THF recycling

1. Fd-NO2 reductase, EC 1.7.7.1
   8 H+, proton + Nitrite + 6 Reduced ferredoxin => 2 H2O, water + Ammonia + 6 Oxidized ferredoxin  (chloroplast)
   Genes: LOC4326014
Subsystem: MetaCyc:nitrate reduction II (assimilatory)

1. Fd-NO2 reductase, EC 1.7.7.1
   8 H+, proton + Nitrite + 6 Reduced ferredoxin => 2 H2O, water + Ammonia + 6 Oxidized ferredoxin  (chloroplast)
   Genes: LOC4326014
Subsystem: nitrate assimilation

1. inorganic PPiase, EC 3.6.1.1
   H2O, water + Diphosphate, Pyrophosphate => 2 Orthophosphate + H+, proton  (chloroplast)
   Genes: LOC4326846 or lcl_NC_029257.1_prot_XP_015626515.1_4181
Subsystem: pyrophosphate recycling

1. Quinolinate synthase, EC 2.5.1.72
   Dihydroxyacetone phosphate + iminoaspartate => 2 H2O, water + Orthophosphate + H+, proton + quinolinate  (chloroplast)
   Genes: LOC107275865
2. quinolinic acid phosphoribosyltransferase, EC 2.4.2.19
   2 H+, proton + 5-Phosphoribosyl 1-pyrophosphate + quinolinate => CO2, carbon dioxide + Diphosphate, Pyrophosphate + Nicotinic acid ribonucleotide  (chloroplast)
   Genes: LOC4347802
Subsystem: NAD synthesis

1. R5P diphosphokinase, EC 2.7.6.1
   Adenosine 5-triphosphate + D-Ribose 5-phosphate => Adenosine 5-monophosphate + H+, proton + 5-Phosphoribosyl 1-pyrophosphate  (chloroplast)
   Genes: LOC107276220 or LOC4328168 or LOC4341535 or lcl_NC_029257.1_prot_XP_015623376.1_303 or lcl_NC_029258.1_prot_XP_015627898.1_4 or lcl_NC_029261.1_prot_XP_015644181.1_2467
Subsystem: PRPP synthesis

1. Pyr dehydrogenase, EC 1.2.4.1
   (R)-N6-lipoyl-L-lysyl-[protein] + 2-(alpha-Hydroxyethyl)thiamine diphosphate => ThPP, Thiamine pyrophosphate + (R)-N6-(S8-acetyldihydrolipoyl)-L-lysine residue  (chloroplast)
   Genes: LOC4333564 or LOC4334968 or LOC4352803 or lcl_NC_029258.1_prot_XP_015631374.1_3406 or lcl_NC_029258.1_prot_XP_025879628.1_3407 or lcl_NC_029259.1_prot_XP_015636508.1_148 or lcl_NC_029267.1_prot_XP_015620613.1_2359
2. DHL acetyltransferase, EC 2.3.1.12
   CoA + (R)-N6-(S8-acetyldihydrolipoyl)-L-lysine residue <=> [FA0705] CoA 2:0 [Acetyl coenzyme A] + (R)-N6-dihydrolipoyl-L-lysyl-(protein)  (chloroplast)
   Genes: LOC4351678
Subsystem: pyruvate decarboxylation

1. UDPG epimerase, EC 5.1.3.2
   UDP-Glucose <=> UDP-alpha-D-galactose  (chloroplast)
Subsystem: MetaCyc:UDP-alpha-D-galactose biosynthesis

1. UDPG epimerase, EC 5.1.3.2
   UDP-Glucose <=> UDP-alpha-D-galactose  (chloroplast)
Subsystem: UDP-galactose synthesis

1. glycerol 3-phosphate acyltransferase, EC 2.3.1.15
   sn-Glycerol 3-phosphate [chloroplast] + [FA0706] 16:0-acp [Hexadecanoyl-[acyl-carrier-protein]] [chloroplast] => holo-[acyl-carrier-protein] [chloroplast] + [GP1005] LPA(16:0/0:0) [chloroplastMembrane]
   Genes: LOC4349502
   Evidence: PMID 16774646
2. glycerol 3-phosphate acyltransferase, EC 2.3.1.15
   sn-Glycerol 3-phosphate [chloroplast] + [FA0706] 18:1(9Z)-acp [Oleoyl-(acyl-carrier-protein)] [chloroplast] => holo-[acyl-carrier-protein] [chloroplast] + [GP1005] LPA(18:1(9Z)/0:0), prokaryotic [chloroplastMembrane]
   Genes: LOC4349502
   Evidence: PMID 16774646
Subsystem: lysophosphatidic acid synthesis, chloroplast

1. 1-acyl-sn-glycerol-3-phosphate acyltransferase, EC 2.3.1.n4
   [FA0706] 16:0-acp [Hexadecanoyl-[acyl-carrier-protein]] [chloroplast] + [GP1005] LPA(16:0/0:0) [chloroplastMembrane] => holo-[acyl-carrier-protein] [chloroplast] + [GP1001] PA(16:0/16:0) [chloroplastMembrane]
   Evidence: PMID 15169931
2. 1-acyl-sn-glycerol-3-phosphate acyltransferase, EC 2.3.1.n4
   [FA0706] 16:0-acp [Hexadecanoyl-[acyl-carrier-protein]] [chloroplast] + [GP1005] LPA(18:1(9Z)/0:0), prokaryotic [chloroplastMembrane] => holo-[acyl-carrier-protein] [chloroplast] + [GP1001] PA(18:1(9Z)/16:0), prokaryotic [chloroplastMembrane]
   Evidence: PMID 15169931
Subsystem: phosphatidic acid synthesis, chloroplast

1. CDP-diacylglycerol synthase, EC 2.7.7.41
   Cytidine triphosphate [chloroplast] + H+, proton [chloroplast] + [GP1001] PA(18:1(9Z)/16:0), prokaryotic [chloroplastMembrane] => Diphosphate, Pyrophosphate [chloroplast] + [GP1301] CDP-DG(18:1(9Z)/16:0), prokaryotic [chloroplastMembrane]
Subsystem: CDP-diacylglycerol synthesis, chloroplast

1. phosphatidylglycerol-phosphate synthase, EC 2.7.8.5
   sn-Glycerol 3-phosphate [chloroplast] + [GP1301] CDP-DG(18:1(9Z)/16:0), prokaryotic [chloroplastMembrane] => Cytidine 5-monophosphate [chloroplast] + H+, proton [chloroplast] + [GP0501] PGP(18:1(9Z)/16:0), prokaryotic [chloroplastMembrane]
Subsystem: phosphatidylglycerophosphate synthesis, chloroplast

1. sn-2 acyl-lipid omega-3 desaturase, chloroplastic, EC 1.14.19.35
   O2, oxygen [chloroplast] + 2 H+, proton [chloroplast] + 2 Reduced ferredoxin [chloroplast] + [GL0501] SQDG(16:0/18:2(9Z,12Z)), eukaryotic [chloroplastMembrane] => 2 H2O, water [chloroplast] + 2 Oxidized ferredoxin [chloroplast] + [GL0501] SQDG(16:0/18:3(9Z,12Z,15Z)), eukaryotic [chloroplastMembrane]
   Genes: LOC4332500 or lcl_NC_029262.1_prot_XP_015646465.1_3281
   Evidence: PMID 15545277
Subsystem: sulfolipid synthesis, eukaryotic pathway

1. UDP-sulfoquinovose synthase, EC 3.13.1.1
   UDP-Glucose + H+, proton + Sulfite => H2O, water + UDP-6-sulfoquinovose  (chloroplast)
   Genes: lcl_NC_029260.1_prot_XP_015639746.1_1729
Subsystem: MetaCyc:sulfoquinovosyl diacylglycerol biosynthesis

1. heat Inducible Lipase, EC 3.1.1.-
   H2O, water [chloroplast] + [GL0501] MGDG(18:3(9Z,12Z,15Z)/18:3(9Z,12Z,15Z)) [chloroplastMembrane] => H+, proton [chloroplast] + [FA0101] FA 18:3(9Z,12Z,15Z) [chloroplastMembrane] + [GL0401] MGMG(0:0/18:3(9Z,12Z,15Z)) [chloroplast]
Subsystem: lipid remodeling, heat shock stress